One subsystem of Path2Models BMID000000142331, a genome-scale metabolic model of Candidatus Portiera aleyrodidarum BT-QVLC: 7 reactions and 9 genes.
The model assigns no subsystems; reactions are grouped by the KEGG pathway of their KEGG reaction, so a group may be only a fragment of its pathway. Arrows are two-way because the pipeline did not curate directions.

1. 1-(5-phospho-D-ribosyl)-ATP:diphosphate phospho-alpha-D-ribosyl-transferase, EC 2.4.2.17
   ATP + 5-phosphoribosyl diphosphate <-> diphosphate(3-) + 1-(5-phospho-D-ribosyl)-ATP  (intracellular)
   Genes: C548_046 or C548_257

2. Phosphoribosyl-ATP pyrophosphohydrolase, EC 3.6.1.31
   H(+) + diphosphate(3-) + 1-(5-phosphoribosyl)-5'-AMP <-> 1-(5-phospho-D-ribosyl)-ATP + H2O  (intracellular)
   Genes: C548_161

3. 5-Amino-2-oxopentanoate:2-oxoglutarate aminotransferase, EC 2.6.1.9
   3-(imidazol-4-yl)-2-oxopropyl phosphate(2-) + L-glutamate <-> L-histidinol phosphate(1-) + 2-oxoglutarate  (intracellular)
   Genes: C548_267

4. D-erythro-1-(Imidazol-4-yl)glycerol 3-phosphate hydro-lyase, EC 4.2.1.19
   3-(imidazol-4-yl)-2-oxopropyl phosphate(2-) + H2O <-> D-erythro-1-(imidazol-4-yl)glycerol 3-phosphate(2-)  (intracellular)
   Genes: C548_272

5. R04558, EC 2.4.2.-, 4.1.3.-
   H(+) + D-erythro-1-(imidazol-4-yl)glycerol 3-phosphate(2-) + 5-amino-1-(5-phospho-D-ribosyl)imidazole-4-carboxamide(2-) + L-glutamate <-> 5-[(5-phospho-1-deoxy-D-ribulos-1-ylimino)methylamino]-1-(5-phospho-D-ribosyl)imidazole-4-carboxamide + L-glutamine zwitterion  (intracellular)
   Genes: C548_268 or C548_271

6. N-(5'-Phospho-D-ribosylformimino)-5-amino-1- (5''-phospho-D-ribosyl)-4-imidazolecarboxamide ketol-isomerase, EC 5.3.1.16
   1-(5-phospho-D-ribosyl)-5-[(5-phospho-D-ribosylamino)methylideneamino]imidazole-4-carboxamide(4-) <-> 5-[(5-phospho-1-deoxy-D-ribulos-1-ylimino)methylamino]-1-(5-phospho-D-ribosyl)imidazole-4-carboxamide  (intracellular)
   Genes: C548_269

7. 1-(5-phospho-D-ribosyl)-AMP 1,6-hydrolase, EC 3.5.4.19
   1-(5-phospho-D-ribosyl)-5-[(5-phospho-D-ribosylamino)methylideneamino]imidazole-4-carboxamide(4-) <-> 1-(5-phosphoribosyl)-5'-AMP + H2O  (intracellular)
   Genes: C548_134

Genes: C548_046, C548_257, C548_267, C548_272, C548_269, C548_134, C548_161, C548_268, C548_271

Subsystem: Histidine metabolism